# Degradation of aromatic compounds - Streptomyces fagopyri
KEGG pathway sfy01220
Organism: Streptomyces fagopyri (Prokaryotes > Bacteria > Actinomycetota > Streptomyces)
Derived from the reference map by orthology, which does not show that the pathway is active here.
Only part of this genome's gene assignments is listed here.
Class: Pathway map

Microorganisms are known to be capable of degrading diverse chemical substances including man-made chemicals in the environment that are mostly aromatic compounds. This diagram illustrates combination patterns of reaction modules for biodegradation of aromatic compounds, consisting of three main types of ring dihydroxylation modules, followed by meta- or ortho-cleavage modules, together with an optional preprocessing module for converting methyl group to carboxyl group on the aromatic ring.

## Reactions
- 5-Carboxymethyl-2-hydroxymuconate <=> 5-Carboxy-2-oxohept-3-enedioate (R04379, EC 5.3.3.10). Catalysed by 5-carboxymethyl-2-hydroxymuconate isomerase: GFH48_28865.
- 2-Oxo-2,3-dihydrofuran-5-acetate => 3-Oxoadipate. 2-Oxo-2,3-dihydrofuran-5-acetate + H2O <=> 3-Oxoadipate (R02991, EC 3.1.1.24). Catalysed by 3-oxoadipate enol-lactonase / 4-carboxymuconolactone decarboxylase: pcaD (GFH48_08415), pcaC (GFH48_10065).
- 3,4-Dihydroxybenzoate => 3-Carboxy-cis,cis-muconate. 3,4-Dihydroxybenzoate + Oxygen <=> 3-Carboxy-cis,cis-muconate (R01631, EC 1.13.11.3). Catalysed by protocatechuate 3,4-dioxygenase, alpha subunit: pcaG (GFH48_08405); protocatechuate 3,4-dioxygenase, beta subunit: pcaH (GFH48_08400).
- 3-Carboxy-cis,cis-muconate => 2-Carboxy-2,5-dihydro-5-oxofuran-2-acetate. 2-Carboxy-2,5-dihydro-5-oxofuran-2-acetate <=> 3-Carboxy-cis,cis-muconate (R03307, EC 5.5.1.2). Catalysed by 3-carboxy-cis,cis-muconate cycloisomerase: pcaB (GFH48_08410).
- 2-Carboxy-2,5-dihydro-5-oxofuran-2-acetate => 2-Oxo-2,3-dihydrofuran-5-acetate. 2-Carboxy-2,5-dihydro-5-oxofuran-2-acetate <=> 2-Oxo-2,3-dihydrofuran-5-acetate + CO2 (R03470, EC 4.1.1.44). Catalysed by 3-oxoadipate enol-lactonase / 4-carboxymuconolactone decarboxylase: pcaD, pcaC.
- Phenol => 4-Hydroxybenzoate. 4-Hydroxybenzoate <=> Phenol + CO2 (R01238, EC 4.1.1.61). Catalysed by flavin prenyltransferase: GFH48_18060.
- Adipate semialdehyde => Adipate. Adipate semialdehyde + NADP+ + H2O <=> Adipate + NADPH + H+ (R05099, EC 1.2.1.4). Catalysed by NADP-dependent aldehyde dehydrogenase: GFH48_30745.
- 2-Chloromaleylacetate => 2-Maleylacetate. 2-Chloromaleylacetate + NADH <=> 2-Maleylacetate + NAD+ + Cl- (R05355, EC 1.3.1.32). Catalysed by maleylacetate reductase: GFH48_10080.
- 1-Hydroxymethylnaphthalene => 1-Naphthaldehyde. 1-Hydroxymethylnaphthalene + NAD+ <=> 1-Naphthaldehyde + NADH + H+ (R06917, EC 1.1.1.1). Catalysed by S-(hydroxymethyl)glutathione dehydrogenase / alcohol dehydrogenase: GFH48_28360, GFH48_31775; alcohol dehydrogenase, propanol-preferring: GFH48_33840, GFH48_34570, GFH48_37590.
- (2-Naphthyl)methanol => 2-Naphthaldehyde. (2-Naphthyl)methanol + NAD+ <=> 2-Naphthaldehyde + NADH + H+ (R06927, EC 1.1.1.1). Catalysed by S-(hydroxymethyl)glutathione dehydrogenase / alcohol dehydrogenase: GFH48_28360, GFH48_31775; alcohol dehydrogenase, propanol-preferring: GFH48_33840, GFH48_34570, GFH48_37590.
- 2-Bromomaleylacetate => 2-Maleylacetate. 2-Bromomaleylacetate + NADH + H+ <=> 2-Maleylacetate + NAD+ + Bromide (R07781, EC 1.3.1.32). Catalysed by maleylacetate reductase: GFH48_10080.
